Cysteine and methionine metabolism in Pantoea ananatis LMG 20103
Subsystem of KBase model GCF_000025405.2, a genome-scale metabolic model of Pantoea ananatis LMG 20103. It holds 22 reactions and 23 genes.
The model file names no subsystems; reactions are grouped by the subsystem or pathway that their identifiers have in BiGG, VMH, KEGG or MetaCyc, so a group may be only a fragment of its pathway.

1. acetyl-CoA:L-serine O-acetyltransferase, EC 2.3.1.30
   Acetyl-CoA + L-Serine -> CoA + O-Acetyl-L-serine  (cytosol)
   Genes: PANA_RS19710

2. O3-acetyl-L-serine:hydrogen-sulfide 2-amino-2-carboxyethyltransferase, EC 2.5.1.47, 2.5.1.65
   H2S + O-Acetyl-L-serine -> Acetate + L-Cysteine  (cytosol)
   Genes: PANA_RS14025 and PANA_RS14055 and PANA_RS05160

3. O-Acetyl-L-homoserine succinate-lyase (adding cysteine), EC 2.5.1.48
   L-Cysteine + O-Acetyl-L-homoserine <-> Acetate + H+ + Cystathionine  (cytosol)
   Genes: PANA_RS19575 and PANA_RS03910

4. L-Cysteine hydrogen-sulfide-lyase (deaminating; pyruvate-forming), EC 4.1.99.1, 4.4.1.1, 4.4.1.28
   H2O + L-Cysteine -> NH3 + Pyruvate + H+ + H2S  (cytosol)
   Genes: PANA_RS17010

5. 5-Methyltetrahydropteroyltri-L-glutamate:L-homocysteine S-methyltransferase, EC 2.1.1.14
   Homocysteine + 5-Methyltetrahydropteroyltri-L-glutamate <-> L-Methionine + Tetrahydropteroyltri-L-glutamate  (cytosol)
   Genes: PANA_RS08245 and PANA_RS00965

6. S-Adenosyl-L-methionine:L-homocysteine S-methyltransferase, EC 2.1.1.10
   S-Adenosyl-L-methionine + Homocysteine <-> S-Adenosyl-homocysteine + L-Methionine + H+  (cytosol)
   Genes: PANA_RS15115

7. S-Adenosyl-L-homocysteine homocysteinylribohydrolase, EC 3.2.2.9
   H2O + S-Adenosyl-homocysteine <-> Adenine + S-Ribosylhomocysteine  (cytosol)
   Genes: PANA_RS04030

8. Methylthioadenosine methylthioribohydrolase, EC 3.2.2.16, 3.2.2.9
   H2O + 5-Methylthioadenosine <-> Adenine + 5-Methylthio-D-ribose  (cytosol)
   Genes: PANA_RS04030

9. ATP:S5-methyl-5-thio-D-ribose 1-phosphotransferase, EC 2.7.1.100
   ATP + 5-Methylthio-D-ribose <-> ADP + H+ + methylthioribose-1-phosphate  (cytosol)
   Genes: PANA_RS04515

10. 5-Methylthio-5-deoxy-D-ribose-1-phosphate ketol-isomerase, EC 5.3.1.23
   methylthioribose-1-phosphate <-> methylthioribulose-1-phosphate  (cytosol)
   Genes: PANA_RS04510

11. S-Methyl-5-thio-D-ribulose-1-phosphate hydro-lyase, EC 4.2.1.109
   methylthioribulose-1-phosphate -> H2O + 2,3-diketo5-methylthio-1-phosphopentane  (cytosol)
   Genes: PANA_RS04495

12. 2,3-diketo-5-methylthiopentyl-1-phosphate keto---enol-isomerase, EC 3.1.3.77, 5.3.2.5
   2,3-diketo5-methylthio-1-phosphopentane <-> 2-Hydroxy-3-keto-5-methylthiopentenyl-1-phosphate  (cytosol)
   Genes: PANA_RS04500

13. 2-hydroxy-5-(methylthio)-3-oxopent-1-enyl phosphate phosphohydrolase, EC 3.1.3.77, 3.1.3.87
   H2O + 2-Hydroxy-3-keto-5-methylthiopentenyl-1-phosphate -> Phosphate + 1,2-dihydroxy-3-keto-5-methylthiopentene  (cytosol)
   Genes: PANA_RS04500

14. 1,2-dihydroxy-5-(methylthio)pent-1-en-3-one:oxygen oxidoreductase (formate-forming), EC 1.13.11.54
   O2 + 1,2-dihydroxy-3-keto-5-methylthiopentene -> Formate + 2 H+ + 4-methylthio 2-oxobutyrate  (cytosol)
   Genes: PANA_RS04505

15. 2-keto-4-methylthiobutyrate transamination, EC 2.6.1.5, 2.6.1.57
   L-Glutamate + 4-methylthio 2-oxobutyrate <-> 2-Oxoglutarate + L-Methionine  (cytosol)
   Genes: PANA_RS04490

16. ATP:L-methionine S-adenosyltransferase, EC 2.5.1.6
   H2O + ATP + L-Methionine -> Phosphate + PPi + S-Adenosyl-L-methionine + H+  (cytosol)
   Genes: PANA_RS16280

17. S-adenosyl-L-methionine carboxy-lyase [(5-deoxy-5-adenosyl)(3-aminopropyl)methylsulfonium-forming], EC 4.1.1.50
   S-Adenosyl-L-methionine + H+ -> CO2 + S-Adenosylmethioninamine  (cytosol)
   Genes: PANA_RS03890

18. S-Adenosylmethioninamine:putrescine 3-aminopropyltransferase, EC 2.5.1.16
   Putrescine + S-Adenosylmethioninamine -> H+ + 5-Methylthioadenosine + Spermidine  (cytosol)
   Genes: PANA_RS03895

19. L-methionine:oxidized-thioredoxin S-oxidoreductase, EC 1.8.4.13, 1.8.4.14
   H2O + L-Methionine + trdox <-> L-Methionine S-oxide + trdrd  (cytosol)
   Genes: PANA_RS11365

20. 5-Methyltetrahydrofolate:L-homocysteine S-methyltransferase, EC 2.1.1.13
   Homocysteine + 5-Methyltetrahydrofolate <-> L-Methionine + Tetrahydrofolate  (cytosol)
   Genes: PANA_RS01315

21. Succinyl-CoA:L-homoserine O-succinyltransferase, EC 2.3.1.46
   Succinyl-CoA + L-Homoserine -> CoA + O-Succinyl-L-homoserine  (cytosol)
   Genes: PANA_RS01270

22. O-Succinyl-L-homoserine succinate-lyase (deaminating; 2-oxobutanoate-forming), EC 2.5.1.48, 4.3.1.-
   H2O + O-Succinyl-L-homoserine -> NH3 + Succinate + H+ + 2-Oxobutyrate  (cytosol)
   Genes: PANA_RS19575 and PANA_RS03910